A KEGG organism pathway
Organism: Acidithiobacillus ferrooxidans ATCC 23270 (Prokaryotes > Bacteria > other Pseudomonadota > Acidithiobacillus)
Derived from the reference map by orthology, which does not show that the pathway is active here.

[Reaction sequence 1 (genes listed for only part of it)]
Step 1: GTP => Formamidopyrimidine nucleoside triphosphate. GTP + H2O <=> Formamidopyrimidine nucleoside triphosphate (R00428, EC 3.5.4.16). Catalysed by GTP cyclohydrolase IB: AFE_1973.
Step 2: Formamidopyrimidine nucleoside triphosphate => 2,5-Diaminopyrimidine nucleoside triphosphate. Formamidopyrimidine nucleoside triphosphate + H2O <=> 2,5-Diaminopyrimidine nucleoside triphosphate + Formate (R05046, EC 3.5.4.16). Catalysed by GTP cyclohydrolase IB: AFE_1973.
Step 3: 2,5-Diaminopyrimidine nucleoside triphosphate <=> 2,5-Diamino-6-(5'-triphosphoryl-3',4'-trihydroxy-2'-oxopentyl)-amino-4-oxopyrimidine (R05048, EC 3.5.4.16). Catalysed by GTP cyclohydrolase IB: AFE_1973.
Step 4: 2,5-Diamino-6-(5'-triphosphoryl-3',4'-trihydroxy-2'-oxopentyl)-amino-4-oxopyrimidine => 7,8-Dihydroneopterin 3'-triphosphate. 7,8-Dihydroneopterin 3'-triphosphate + H2O <=> 2,5-Diamino-6-(5'-triphosphoryl-3',4'-trihydroxy-2'-oxopentyl)-amino-4-oxopyrimidine (R04639, EC 3.5.4.16). Catalysed by GTP cyclohydrolase IB: AFE_1973.
Step 5: 7,8-Dihydroneopterin 3'-triphosphate => 6-Carboxy-5,6,7,8-tetrahydropterin. Reaction R09959. No gene is listed for this step.
Step 6: 6-Carboxy-5,6,7,8-tetrahydropterin => 7-Carboxy-7-carbaguanine. 6-Carboxy-5,6,7,8-tetrahydropterin <=> 7-Carboxy-7-carbaguanine + Ammonia (R10002, EC 4.3.99.3). Catalysed by 7-carboxy-7-deazaguanine synthase: AFE_0069.
Step 7: 7-Carboxy-7-carbaguanine => 7-Cyano-7-carbaguanine. 2 ATP + Ammonia + 7-Carboxy-7-carbaguanine <=> 2 AMP + 2 Diphosphate + 7-Cyano-7-carbaguanine (R09978, EC 6.3.4.20). Catalysed by 7-cyano-7-deazaguanine synthase: AFE_0068.
Step 8: 7-Cyano-7-carbaguanine => 7-Aminomethyl-7-carbaguanine. 7-Aminomethyl-7-carbaguanine + 2 NADP+ <=> 7-Cyano-7-carbaguanine + 2 NADPH + 2 H+ (R07605, EC 1.7.1.13). Catalysed by 7-cyano-7-deazaguanine reductase: AFE_0752.

[Further reactions]
- 7,8-Dihydroneopterin => 6-(Hydroxymethyl)-7,8-dihydropterin. 7,8-Dihydroneopterin <=> Glycolaldehyde + 6-(Hydroxymethyl)-7,8-dihydropterin (R03504, EC 4.1.2.25). Catalysed by 7,8-dihydroneopterin aldolase/epimerase/oxygenase: folB (AFE_0126).
- 6-(Hydroxymethyl)-7,8-dihydropterin => Dihydropteroate. 6-(Hydroxymethyl)-7,8-dihydropterin + 4-Aminobenzoate <=> Dihydropteroate + H2O (R03066, EC 2.5.1.15). Catalysed by dihydropteroate synthase: folP (AFE_2635).
- 6-Hydroxymethyl-7,8-dihydropterin diphosphate => Dihydropteroate. 6-Hydroxymethyl-7,8-dihydropterin diphosphate + 4-Aminobenzoate <=> Diphosphate + Dihydropteroate (R03067, EC 2.5.1.15). Catalysed by dihydropteroate synthase: folP.
- Dihydropteroate => Dihydrofolate. ATP + Dihydropteroate + L-Glutamate <=> ADP + Orthophosphate + Dihydrofolate (R02237, EC 6.3.2.12, 6.3.2.17). Catalysed by dihydrofolate synthase / folylpolyglutamate synthase: folC (AFE_2066).
- GTP => 2,5-Diamino-6-(5-phospho-D-ribosylamino)pyrimidin-4(3H)-one. GTP + 4 H2O <=> Formate + 2,5-Diamino-6-(5-phospho-D-ribosylamino)pyrimidin-4(3H)-one + 2 Orthophosphate (R00425, EC 3.5.4.25). Catalysed by 3,4-dihydroxy 2-butanone 4-phosphate synthase / GTP cyclohydrolase II: ribBA (AFE_0299).
- GTP => (8S)-3',8-Cyclo-7,8-dihydroguanosine 5'-triphosphate. GTP + S-Adenosyl-L-methionine + Reduced acceptor <=> (8S)-3',8-Cyclo-7,8-dihydroguanosine 5'-triphosphate + 5'-Deoxyadenosine + L-Methionine + Acceptor (R09394, EC 4.1.99.22). Catalysed by GTP 3',8-cyclase: moaA (AFE_2559).
- (8S)-3',8-Cyclo-7,8-dihydroguanosine 5'-triphosphate => Precursor Z. (8S)-3',8-Cyclo-7,8-dihydroguanosine 5'-triphosphate + H2O <=> Precursor Z + Diphosphate (R11372, EC 4.6.1.17). Catalysed by cyclic pyranopterin monophosphate synthase: moaC (AFE_2561).
- 7,8-Dihydroneopterin => 7,8-Dihydroxanthopterin. 7,8-Dihydroneopterin + Oxygen <=> 7,8-Dihydroxanthopterin + Formate + Glycolaldehyde (R11037, EC 1.13.11.81). Catalysed by 7,8-dihydroneopterin aldolase/epimerase/oxygenase: folB.
- 7,8-Dihydroneopterin <=> 7,8-Dihydromonapterin (R11073, EC 5.1.99.8). Catalysed by 7,8-dihydroneopterin aldolase/epimerase/oxygenase: folB.
- Tetrahydrofolate <=> THF-L-glutamate. ATP + Tetrahydrofolate + L-Glutamate <=> ADP + Orthophosphate + THF-L-glutamate (R00942, EC 6.3.2.17). Catalysed by dihydrofolate synthase / folylpolyglutamate synthase: folC.
- 4a-Hydroxytetrahydrobiopterin => Dihydrobiopterin. 4a-Hydroxytetrahydrobiopterin <=> Dihydrobiopterin + H2O (R04734, EC 4.2.1.96). Catalysed by 4a-hydroxytetrahydrobiopterin dehydratase: phhB (AFE_1861).
- 7,8-Dihydrobiopterin => Tetrahydrobiopterin. Tetrahydrobiopterin + NADP+ <=> 7,8-Dihydrobiopterin + NADPH + H+ (R11765, EC 1.5.1.33). Catalysed by pteridine reductase: AFE_0129.
- Chorismate => 4-Amino-4-deoxychorismate. Chorismate + L-Glutamine <=> 4-Amino-4-deoxychorismate + L-Glutamate (R01716, EC 2.6.1.85). Catalysed by para-aminobenzoate synthetase component I: pabB (AFE_0576).
- 4-Amino-4-deoxychorismate => 4-Aminobenzoate. 4-Amino-4-deoxychorismate <=> 4-Aminobenzoate + Pyruvate (R05553, EC 4.1.3.38). Catalysed by 4-amino-4-deoxychorismate lyase: AFE_1911.
- Biopterin => Tetrahydrobiopterin. Tetrahydrobiopterin + 2 NADP+ <=> Biopterin + 2 NADPH + 2 H+ (R01812, EC 1.5.1.33). Catalysed by pteridine reductase: AFE_0129.
- Biopterin => 7,8-Dihydrobiopterin. 7,8-Dihydrobiopterin + NADP+ <=> Biopterin + NADPH + H+ (R12644, EC 1.5.1.33). Catalysed by pteridine reductase: AFE_0129.
- THF-polyglutamate <=> THF-polyglutamate. ATP + THF-polyglutamate(n) + L-Glutamate <=> ADP + Orthophosphate + THF-polyglutamate(n+1) (R04241, EC 6.3.2.17). Catalysed by dihydrofolate synthase / folylpolyglutamate synthase: folC.

This pathway is Folate biosynthesis - Acidithiobacillus ferrooxidans ATCC 23270.
KEGG pathway afr00790
Class: Metabolism > Metabolism of cofactors and vitamins

[Modules complete in this genome]
- Molybdenum cofactor biosynthesis, GTP => molybdenum cofactor (M00880)
